One subsystem of bin57.mdl (vicru93/Community-scale-metabolic-modelling-in-AD), a genome-scale metabolic model of an organism or community that the file does not name: 10 reactions and 16 genes.
The model file names no subsystems; reactions are grouped by the subsystem or pathway that their identifiers have in BiGG, VMH, KEGG or MetaCyc, so a group may be only a fragment of its pathway.

1. N-Acetyl-D-glucosamine-6-phosphate amidohydrolase, EC 3.5.1.25
   H2O + N-Acetyl-D-glucosamine 6-phosphate <-> Acetate + D-Glucosamine phosphate  (cytosol)
   Genes: bin57.fa_assembly.RAST.CDS.190_mRNA and bin57.fa_assembly.RAST.CDS.190

2. D-glucosamine-6-phosphate aminohydrolase (ketol isomerizing), EC 3.5.99.6
   H2O + D-Glucosamine phosphate -> NH3 + D-fructose-6-phosphate  (cytosol)
   Genes: bin57.fa_assembly.RAST.CDS.38 and bin57.fa_assembly.RAST.CDS.38_mRNA

3. D-Glucosamine 1-phosphate 1,6-phosphomutase, EC 5.4.2.10
   D-Glucosamine1-phosphate <-> D-Glucosamine phosphate  (cytosol)
   Genes: bin57.fa_assembly.RAST.CDS.1644_mRNA and bin57.fa_assembly.RAST.CDS.1644

4. UDP-N-acetylmuramate:NADP+ oxidoreductase, EC 1.1.1.158, 1.3.1.98
   NADP + UDP-MurNAc <-> NADPH + H+ + UDP-N-acetylglucosamine enolpyruvate  (cytosol)
   Genes: (bin57.fa_assembly.RAST.CDS.1407_mRNA and bin57.fa_assembly.RAST.CDS.1407) or bin57.fa_assembly.RAST.CDS.1407

5. Acetyl-CoA:D-glucosamine-1-phosphate N-acetyltransferase, EC 2.3.1.157
   Acetyl-CoA + D-Glucosamine1-phosphate -> CoA + H+ + N-Acetyl-D-glucosamine1-phosphate  (cytosol)
   Genes: bin57.fa_assembly.RAST.CDS.547

6. UTP:N-acetyl-alpha-D-glucosamine-1-phosphate uridylyltransferase, EC 2.7.7.23
   UTP + N-Acetyl-D-glucosamine1-phosphate -> PPi + UDP-N-acetylglucosamine  (cytosol)
   Genes: bin57.fa_assembly.RAST.CDS.547

7. UDP-N-acetyl-D-glucosamine 2-epimerase, EC 3.2.1.183, 5.1.3.14
   H2O + UDP-N-acetylglucosamine -> UDP + N-Acetyl-D-mannosamine  (cytosol)
   Genes: bin57.fa_assembly.RAST.CDS.301 and bin57.fa_assembly.RAST.CDS.301_mRNA

8. phosphoenolpyruvate:N-acetyl-D-mannosamine C-(1-carboxyvinyl)transferase (phosphate-hydrolysing, 2-carboxy-2-oxoethyl-forming), EC 2.5.1.56, 4.1.3.19
   H2O + Phosphoenolpyruvate + N-Acetyl-D-mannosamine -> Phosphate + Neu5Ac  (cytosol)
   Genes: bin57.fa_assembly.RAST.CDS.311

9. UDP-N-acetyl-D-glucosamine 2-epimerase, EC 5.1.3.14
   UDP-N-acetylglucosamine <-> UDP-N-acetyl-D-mannosamine  (cytosol)
   Genes: bin57.fa_assembly.RAST.CDS.301 and bin57.fa_assembly.RAST.CDS.301_mRNA

10. Phosphoenolpyruvate:UDP-N-acetyl-D-glucosamine 1-carboxyvinyl-transferase, EC 2.5.1.7
   UDP-N-acetylglucosamine + Phosphoenolpyruvate -> Phosphate + UDP-N-acetylglucosamine enolpyruvate  (cytosol)
   Genes: bin57.fa_assembly.RAST.CDS.1636 and bin57.fa_assembly.RAST.CDS.1636_mRNA and bin57.fa_assembly.RAST.CDS.820 and bin57.fa_assembly.RAST.CDS.820_mRNA

Genes: bin57.fa_assembly.RAST.CDS.301, bin57.fa_assembly.RAST.CDS.301_mRNA, bin57.fa_assembly.RAST.CDS.190_mRNA, bin57.fa_assembly.RAST.CDS.190, bin57.fa_assembly.RAST.CDS.311, bin57.fa_assembly.RAST.CDS.38, bin57.fa_assembly.RAST.CDS.38_mRNA, bin57.fa_assembly.RAST.CDS.1407_mRNA, bin57.fa_assembly.RAST.CDS.1407, bin57.fa_assembly.RAST.CDS.1636, bin57.fa_assembly.RAST.CDS.1636_mRNA, bin57.fa_assembly.RAST.CDS.820, bin57.fa_assembly.RAST.CDS.820_mRNA, bin57.fa_assembly.RAST.CDS.547, bin57.fa_assembly.RAST.CDS.1644_mRNA, bin57.fa_assembly.RAST.CDS.1644

Subsystem: Amino sugar and nucleotide sugar metabolism